AGORA2 Enterococcus faecalis UAA948: Glutamate metabolism
Organism: Enterococcus faecalis UAA948
7 reactions and 8 genes.

reaction | equation | compartment | EC | gene rule | PMID
GLUR: glutamate racemase | D-Glutamate ⇌ L-glutamate | cytosol | 5.1.1.3 | 1158542.3.1215.peg | -
ALATA_L: L-Alanine Transaminase | 2-Oxoglutarate + L-alanine ⇌ L-glutamate + Pyruvate | cytosol | 2.6.1.2 | 1158542.3.1399.peg | -
GLNS: Glutamine Synthetase | ATP + L-glutamate + Ammonium → ADP + L-glutamine + proton + hydrogenphosphate | cytosol | 6.3.1.2 | 1158542.3.2013_18.peg | -
GLUOX: L-Glutamate:NADP+ oxidoreductase (transaminating) | 2 L-glutamate + Nicotinamide adenine dinucleotide phosphate ⇌ 2-Oxoglutarate + L-glutamine + proton + Nicotinamide adenine dinucleotide phosphate - reduced | cytosol | 1.4.1.13 | unknown gene and (U9G_RS15235 or U9G_RS15335) | -
GLUDy: glutamate dehydrogenase (NADP) | L-glutamate + Water + Nicotinamide adenine dinucleotide phosphate ⇌ 2-Oxoglutarate + proton + Nicotinamide adenine dinucleotide phosphate - reduced + Ammonium | cytosol | 1.4.1.4 | 1158542.3.1508_8.peg | -
GLUSx: glutamate synthase (NADH2) | 2-Oxoglutarate + L-glutamine + proton + Nicotinamide adenine dinucleotide - reduced → 2 L-glutamate + Nicotinamide adenine dinucleotide | cytosol | 1.4.1.13 | 1158542.3.2287_2.peg or 1158542.3.2309_2.peg | -
P5CD: 1-pyrroline-5-carboxylate dehydrogenase | 1-Pyrroline-5-carboxylate + 2 Water + Nicotinamide adenine dinucleotide → L-glutamate + proton + Nicotinamide adenine dinucleotide - reduced | cytosol | 1.5.1.12 | - | -